Cardiolipin Biosynthesis CL(18:0/22:6(4Z,7Z,10Z,13Z,16Z,19Z)/18:0/20:4(5Z,8Z,11Z,14Z)) (SMP0651552)

Organism: Rattus norvegicus
Category: Metabolite Pathway / Metabolic
Propagated by homology from S

Description
Cardiolipin (CL) is an important component of the inner mitochondrial membrane where it constitutes about 20% of the total lipid composition. It is essential for the optimal function of numerous enzymes that are involved in mitochondrial energy metabolism (Wikipedia). Cardiolipin biosynthesis occurs mainly in the mitochondria, but there also exists an alternative synthesis route for CDP-diacylglycerol that takes place in the endoplasmic reticulum. This second route may supplement this pathway. All membrane-localized enzymes are coloured dark green in the image. First, dihydroxyacetone phosphate (or glycerone phosphate) from glycolysis is used by the cytosolic enzyme glycerol-3-phosphate dehydrogenase [NAD(+)] to synthesize sn-glycerol 3-phosphate. Second, the mitochondrial outer membrane enzyme glycerol-3-phosphate acyltransferase esterifies an acyl-group to the sn-1 position of sn-glycerol 3-phosphate to form 1-acyl-sn-glycerol 3-phosphate (lysophosphatidic acid or LPA). Third, the enzyme 1-acyl-sn-glycerol-3-phosphate acyltransferase converts LPA into phosphatidic acid (PA or 1,2-diacyl-sn-glycerol 3-phosphate) by esterifying an acyl-group to the sn-2 position of the glycerol backbone. PA is then transferred to the inner mitochondrial membrane to continue cardiolipin synthesis. Fourth, magnesium-dependent phosphatidate cytidylyltransferase catalyzes the conversion of PA into CDP-diacylglycerol. Fifth, CDP-diacylglycerol--glycerol-3-phosphate 3-phosphatidyltransferase synthesizes phosphatidylglycerophosphate (PGP). Sixth, phosphatidylglycerophosphatase and protein-tyrosine phosphatase dephosphorylates PGP to form phosphatidylglycerol (PG). Last, cardiolipin synthase catalyzes the synthesis of cardiolipin by transferring a phosphatidyl group from a second CDP-diacylglycerol to PG. It requires a divalent metal cation cofactor.

References
PMID 15057822, PMID 22673903, PMID 15489334, PMID 15632090